CoA synthesis in Staphylococcus aureus M2
Subsystem of AGORA2 Staphylococcus aureus M2, a genome-scale metabolic model of Staphylococcus aureus M2, version 2.01. It holds 11 reactions and 12 genes.

reaction | equation | compartment | EC | gene rule | PMID
ACPS1: acyl-carrier protein synthase | apoprotein + CoA → acyl carrier protein + H+ + adenosine 3,5-bismonophosphate(4-) | cytosol | 2.7.8.7 | C679_RS0105240 | -
MOHMT: 3-methyl-2-oxobutanoate hydroxymethyltransferase | 3-methyl-2-oxobutanoate + H2O + 5,10-Methylenetetrahydrofolate → 2-Dehydropantoate + 5,6,7,8-Tetrahydrofolate | cytosol | 2.1.2.11 | 1233245.3.1271.peg | -
DPR: 2-dehydropantoate 2-reductase | 2-Dehydropantoate + H+ + NADPH → NADP+ + (R)-Pantoate | cytosol | 1.1.1.169 | 1233245.3.1189.peg or 1233245.3.1270.peg or 1233245.3.2.peg | -
PANTS: pantothenate synthase | beta-alanine + ATP + (R)-Pantoate → AMP + H+ + (R)-Pantothenate + Diphosphate | cytosol | 6.3.2.1 | 1233245.3.1272.peg or 1233245.3.1273.peg | -
PNTK: Pantothenate Kinase | ATP + (R)-Pantothenate → D-4-Phosphopantothenate + ADP + H+ | cytosol | 2.7.1.33 | 1233245.3.1388_8.peg | -
PPNCL3: Phosphopantothenate-Cysteine Ligase | D-4-Phosphopantothenate + ATP + L-cysteine → N-((R)-4-Phosphopantothenoyl)-L-cysteine + AMP + H+ + Diphosphate | cytosol | 6.3.2.-, 6.3.2.5 | C679_RS0102970 | -
PPCDC: Phosphopantothenoylcysteine Decarboxylase | N-((R)-4-Phosphopantothenoyl)-L-cysteine + H+ → CO2 + Pantetheine 4-phosphate | cytosol | 4.1.1.36 | 1233245.3.535.peg | -
PTPAT: Phosphopantetheine Adenylyltransferase (Ec 2.7.7.3) | ATP + H+ + Pantetheine 4-phosphate → Dephospho-CoA + Diphosphate | cytosol | - | 1233245.3.120_15.peg | -
DPCOAK: Dephospho Coenzyme A Kinase | ATP + Dephospho-CoA → ADP + CoA + H+ | cytosol | 2.7.1.24 | 1233245.3.264_12.peg | -
r0578: ATP:Pantothenate 4-Phosphotransferase | ATP + pantetheine ⇌ ADP + H+ + Pantetheine 4-phosphate | cytosol | 2.7.1.33 | 1233245.3.1388_8.peg | -
r0671: (R)-4-Phosphopantothenate:L-Cysteine Ligase Ec:6.3.2.5 | D-4-Phosphopantothenate + CTP + L-cysteine → N-((R)-4-Phosphopantothenoyl)-L-cysteine + CMP + H+ + Diphosphate | cytosol | 6.3.2.5 | 1233245.3.535.peg | -